# Metabolic pathways - Paraburkholderia acidiphila (part 9 of 11)
KEGG pathway pacp01100
Organism: Paraburkholderia acidiphila (Prokaryotes > Bacteria > Betaproteobacteria > Paraburkholderia)
Genes are placed on KEGG's reference pathway by orthology. The organism may not use every step.

Further reactions:
N-Acetyl-D-glucosamine <=> N-Acetyl-alpha-D-glucosamine 1-phosphate. N-Acetyl-D-glucosamine + ATP <=> N-Acetyl-alpha-D-glucosamine 1-phosphate + ADP (R08968, EC 2.7.1.162, 2.7.1.-). Catalysed by N-acetylmuramate 1-kinase: FAZ97_11960.
Chitobiose <=> N-Acetyl-D-glucosamine. Chitobiose + H2O <=> 2 N-Acetyl-D-glucosamine (R00022, EC 3.2.1.52). Catalysed by beta-N-acetylhexosaminidase: nagZ (FAZ97_09700).
Uroporphyrinogen I <=> Coproporphyrinogen I. Uroporphyrinogen I <=> Coproporphyrinogen I + 4 CO2 (R04972, EC 4.1.1.37). Catalysed by uroporphyrinogen decarboxylase: FAZ97_14060.
Protoporphyrin <=> Magnesium protoporphyrin. ATP + Protoporphyrin + Magnesium cation + H2O <=> ADP + Orthophosphate + Magnesium protoporphyrin + 2 H+ (R03877, EC 6.6.1.1). Catalysed by magnesium chelatase subunit I: FAZ97_16425.
Heme <=> Heme O. Heme + H2O + trans,trans-Farnesyl diphosphate <=> Heme O + Diphosphate (R07411, EC 2.5.1.141). Catalysed by heme o synthase: FAZ97_01355.
Heme O <=> Heme A. Heme O + H2O + 2 Acceptor <=> Heme A + 2 Reduced acceptor (R07412, EC 1.17.99.9). Catalysed by heme a synthase: FAZ97_01350.
L-Proline <=> 1-Pyrroline-2-carboxylate. L-Proline + NAD+ <=> 1-Pyrroline-2-carboxylate + NADH + H+ (R01246, EC 1.5.1.1). Catalysed by 1-piperideine-2-carboxylate/1-pyrroline-2-carboxylate reductase [NAD(P)H]: FAZ97_20335.
L-Proline <=> 1-Pyrroline-2-carboxylate. L-Proline + NADP+ <=> 1-Pyrroline-2-carboxylate + NADPH + H+ (R01249, EC 1.5.1.1). Catalysed by 1-piperideine-2-carboxylate/1-pyrroline-2-carboxylate reductase [NAD(P)H]: FAZ97_20335.
Hydroxyproline <=> L-1-Pyrroline-3-hydroxy-5-carboxylate. Hydroxyproline + NAD+ <=> L-1-Pyrroline-3-hydroxy-5-carboxylate + NADH + H+ (R03291, EC 1.5.1.2). Catalysed by pyrroline-5-carboxylate reductase: FAZ97_02315.
Hydroxyproline <=> L-1-Pyrroline-3-hydroxy-5-carboxylate. Hydroxyproline + NADP+ <=> L-1-Pyrroline-3-hydroxy-5-carboxylate + NADPH + H+ (R03293, EC 1.5.1.2). Catalysed by pyrroline-5-carboxylate reductase: FAZ97_02315.
L-Proline <=> D-Proline (R01255, EC 5.1.1.4). Catalysed by proline racemase: FAZ97_20260.
alpha-D-Ribose 1-phosphate <=> D-Ribose 5-phosphate (R01057, EC 5.4.2.2). Catalysed by phosphomannomutase / phosphoglucomutase: FAZ97_03390.
UMP <=> UTP. UTP + H2O <=> UMP + Diphosphate (R00662, EC 3.6.1.-). Catalysed by nucleoside triphosphate pyrophosphatase: FAZ97_04325.
UMP <=> Uridine. UMP + H2O <=> Uridine + Orthophosphate (R00963, EC 3.1.3.5). Catalysed by 5'-nucleotidase: FAZ97_12095; 5'/3'-nucleotidase: surE.
UMP <=> Uracil. UMP + Diphosphate <=> Uracil + 5-Phospho-alpha-D-ribose 1-diphosphate (R00966, EC 2.4.2.9). Catalysed by uracil phosphoribosyltransferase: FAZ97_04360; pyrimidine operon attenuation protein / uracil phosphoribosyltransferase: pyrR (FAZ97_03165).
Thiamin diphosphate <=> Thiamin monophosphate. Thiamin diphosphate + H2O <=> Thiamin monophosphate + Orthophosphate (R00615, EC 3.6.1.-). Catalysed by ribosome biogenesis GTPase / thiamine phosphate phosphatase: rsgA.
Thiamin diphosphate <=> Thiamin triphosphate. Thiamin diphosphate + ADP <=> Thiamin triphosphate + AMP (R11319, EC 2.7.4.3). Catalysed by adenylate kinase: FAZ97_11225.
1-Phosphatidyl-D-myo-inositol <=> Inositol 1-phosphate. 1-Phosphatidyl-D-myo-inositol + H2O <=> Inositol 1-phosphate + 1,2-Diacyl-sn-glycerol (R03332, EC 3.1.4.3). Catalysed by phospholipase C: FAZ97_18575, FAZ97_20575, FAZ97_21090, FAZ97_29485, FAZ97_30795, FAZ97_32970.
Inositol 1-phosphate <=> myo-Inositol. Inositol 1-phosphate + H2O <=> myo-Inositol + Orthophosphate (R01185, EC 3.1.3.25). Catalysed by myo-inositol-1(or 4)-monophosphatase: FAZ97_05975.
myo-Inositol <=> 2,4,6/3,5-Pentahydroxycyclohexanone. myo-Inositol + NAD+ <=> 2,4,6/3,5-Pentahydroxycyclohexanone + NADH + H+ (R01183, EC 1.1.1.18). Catalysed by myo-inositol 2-dehydrogenase / D-chiro-inositol 1-dehydrogenase: iolG (FAZ97_05025), FAZ97_05030, FAZ97_32915.
2,4,6/3,5-Pentahydroxycyclohexanone <=> 3D-3,5/4-Trihydroxycyclohexane-1,2-dione. 2,4,6/3,5-Pentahydroxycyclohexanone <=> 3D-3,5/4-Trihydroxycyclohexane-1,2-dione + H2O (R02782, EC 4.2.1.44). Catalysed by inosose dehydratase: iolE (FAZ97_04990).
3D-3,5/4-Trihydroxycyclohexane-1,2-dione <=> 5-Deoxy-D-glucuronate. 3D-3,5/4-Trihydroxycyclohexane-1,2-dione + H2O <=> 5-Deoxy-D-glucuronate (R08603, EC 3.7.1.22). Catalysed by 3D-(3,5/4)-trihydroxycyclohexane-1,2-dione acylhydrolase (decyclizing): iolD (FAZ97_04995).
5-Deoxy-D-glucuronate <=> 2-Deoxy-5-keto-D-gluconic acid (R08503, EC 5.3.1.30). Catalysed by 5-deoxy-glucuronate isomerase: iolB (FAZ97_04985).
Menaquinone <=> Menaquinol. Menaquinone + H+ + NADH <=> Menaquinol + NAD+ (R02964, EC 1.6.5.2). Catalysed by NAD(P)H dehydrogenase (quinone): FAZ97_26585, FAZ97_33055; NAD(P)H dehydrogenase (quinone): wrbA (FAZ97_05110), FAZ97_13385, wrbA (FAZ97_21805).
4-Hydroxybenzoate <=> 4-Hydroxybenzaldehyde. 4-Hydroxybenzaldehyde + NAD+ + H2O <=> 4-Hydroxybenzoate + NADH + H+ (R01293, EC 1.2.1.28). Catalysed by benzaldehyde dehydrogenase (NAD): FAZ97_25055.
4-Hydroxybenzaldehyde <=> 4-Cresol. 4-Cresol + 4 Oxidized azurin + H2O <=> 4-Hydroxybenzaldehyde + 4 Reduced azurin + 4 H+ (R02675, EC 1.17.9.1). Catalysed by 4-cresol dehydrogenase (hydroxylating) flavoprotein subunit: FAZ97_08150.
4-Hydroxybenzoate <=> 3,4-Dihydroxybenzoate. 4-Hydroxybenzoate + Oxygen + NADPH + H+ <=> 3,4-Dihydroxybenzoate + NADP+ + H2O (R01298, EC 1.14.13.2). Catalysed by p-hydroxybenzoate 3-monooxygenase: FAZ97_16535.
2-Polyprenyl-6-methoxyphenol <=> 2-Polyprenyl-6-methoxy-1,4-benzoquinone. 2-Polyprenyl-6-methoxyphenol + Oxygen <=> 2-Polyprenyl-6-methoxy-1,4-benzoquinone + H2O (R08773, EC 1.14.13.-). Catalysed by 2-octaprenyl-6-methoxyphenol hydroxylase: FAZ97_02165.
2-Polyprenyl-6-methoxy-1,4-benzoquinone <=> 2-Polyprenyl-3-methyl-6-methoxy-1,4-benzoquinone. 2-Polyprenyl-6-methoxy-1,4-benzoquinone + S-Adenosyl-L-methionine <=> 2-Polyprenyl-3-methyl-6-methoxy-1,4-benzoquinone + S-Adenosyl-L-homocysteine (R08774). Catalysed by demethylmenaquinone methyltransferase / 2-methoxy-6-polyprenyl-1,4-benzoquinol methylase: ubiE.
2-Polyprenyl-3-methyl-6-methoxy-1,4-benzoquinone <=> 2-Polyprenyl-3-methyl-5-hydroxy-6-methoxy-1,4-benzoquinone. 2-Polyprenyl-3-methyl-6-methoxy-1,4-benzoquinone + Reduced acceptor + Oxygen <=> 2-Polyprenyl-3-methyl-5-hydroxy-6-methoxy-1,4-benzoquinone + Acceptor + H2O (R08775, EC 1.14.13.-). Catalysed by 3-demethoxyubiquinol 3-hydroxylase: coq7.
Links Ubiquinol and Ubiquinone. 2 Ubiquinol + Oxygen + 4 H+ <=> 2 Ubiquinone + 2 H2O + 4 H+ (R11325, EC 7.1.1.7). Catalysed by cytochrome bd ubiquinol oxidase subunit I: FAZ97_01400, FAZ97_16100, FAZ97_32700; cytochrome bd ubiquinol oxidase subunit II: cydB (FAZ97_01395), cydB (FAZ97_16095), cydB (FAZ97_32705).
Links Ubiquinol and Ubiquinone. 2 Ubiquinol + Oxygen + 8 H+ <=> 2 Ubiquinone + 2 H2O + 8 H+ (R11335, EC 7.1.1.3). Catalysed by cytochrome o ubiquinol oxidase subunit II: cyoA (FAZ97_17045), cyoA (FAZ97_19745), cyoA (FAZ97_24265); cytochrome o ubiquinol oxidase subunit I: cyoB (FAZ97_17050), cyoB (FAZ97_19740), cyoB (FAZ97_24270).
meso-2,6-Diaminoheptanedioate <=> UDP-N-acetylmuramoyl-L-alanyl-gamma-D-glutamyl-meso-2,6-diaminopimelate. ATP + UDP-N-acetylmuramoyl-L-alanyl-D-glutamate + meso-2,6-Diaminoheptanedioate <=> ADP + Orthophosphate + UDP-N-acetylmuramoyl-L-alanyl-gamma-D-glutamyl-meso-2,6-diaminopimelate (R02788, EC 6.3.2.13). Catalysed by UDP-N-acetylmuramoyl-L-alanyl-D-glutamate--2,6-diaminopimelate ligase: FAZ97_12395.
UDP-N-acetylmuramoyl-L-alanyl-gamma-D-glutamyl-meso-2,6-diaminopimelate <=> UDP-N-acetylmuramoyl-L-alanyl-D-glutamyl-6-carboxy-L-lysyl-D-alanyl-D-alanine. ATP + UDP-N-acetylmuramoyl-L-alanyl-gamma-D-glutamyl-meso-2,6-diaminopimelate + D-Alanyl-D-alanine <=> ADP + Orthophosphate + UDP-N-acetylmuramoyl-L-alanyl-D-glutamyl-6-carboxy-L-lysyl-D-alanyl-D-alanine (R04617, EC 6.3.2.10). Catalysed by UDP-N-acetylmuramoyl-tripeptide--D-alanyl-D-alanine ligase: murF (FAZ97_12390).
UDP-N-acetylmuramoyl-L-alanyl-D-glutamyl-6-carboxy-L-lysyl-D-alanyl-D-alanine <=> Undecaprenyl-diphospho-N-acetylmuramoyl-L-alanyl-D-glutamyl-meso-2,6-diaminopimeloyl-D-alanyl-D-alanine. UDP-N-acetylmuramoyl-L-alanyl-D-glutamyl-6-carboxy-L-lysyl-D-alanyl-D-alanine + di-trans,poly-cis-Undecaprenyl phosphate <=> UMP + Undecaprenyl-diphospho-N-acetylmuramoyl-L-alanyl-D-glutamyl-meso-2,6-diaminopimeloyl-D-alanyl-D-alanine (R05630, EC 2.7.8.13). Catalysed by phospho-N-acetylmuramoyl-pentapeptide-transferase: FAZ97_12385.
Undecaprenyl-diphospho-N-acetylmuramoyl-L-alanyl-D-glutamyl-meso-2,6-diaminopimeloyl-D-alanyl-D-alanine <=> Undecaprenyl-diphospho-N-acetylmuramoyl-(N-acetylglucosamine)-L-alanyl-D-glutamyl-meso-2,6-diaminopimeloyl-D-alanyl-D-alanine. Undecaprenyl-diphospho-N-acetylmuramoyl-L-alanyl-D-glutamyl-meso-2,6-diaminopimeloyl-D-alanyl-D-alanine + UDP-N-acetyl-alpha-D-glucosamine <=> Undecaprenyl-diphospho-N-acetylmuramoyl-(N-acetylglucosamine)-L-alanyl-D-glutamyl-meso-2,6-diaminopimeloyl-D-alanyl-D-alanine + UDP (R05032, EC 2.4.1.227). Catalysed by UDP-N-acetylglucosamine--N-acetylmuramyl-(pentapeptide) pyrophosphoryl-undecaprenol N-acetylglucosamine transferase: murG (FAZ97_12370).
Sucrose <=> D-Glucose + D-Fructose. Sucrose + H2O <=> D-Fructose + D-Glucose (R00801, EC 3.2.1.20). Catalysed by alpha-glucosidase: FAZ97_20910.
alpha,alpha-Trehalose <=> D-Glucose. alpha,alpha-Trehalose + H2O <=> 2 D-Glucose (R00010, EC 3.2.1.28). Catalysed by alpha,alpha-trehalase: treF (FAZ97_16530).
UDP-glucose <=> alpha,alpha'-Trehalose 6-phosphate. UDP-glucose + alpha-D-Glucose 6-phosphate <=> UDP + alpha,alpha'-Trehalose 6-phosphate (R02737, EC 2.4.1.15). Catalysed by trehalose 6-phosphate synthase: otsA (FAZ97_03955), otsA (FAZ97_07060), otsA (FAZ97_09620).
alpha,alpha'-Trehalose 6-phosphate <=> alpha,alpha-Trehalose. alpha,alpha'-Trehalose 6-phosphate + H2O <=> alpha,alpha-Trehalose + Orthophosphate (R02778, EC 3.1.3.12). Catalysed by trehalose 6-phosphate phosphatase: otsB (FAZ97_09625).
UDP-glucose <=> Cellulose. UDP-glucose + Cellulose <=> UDP + Cellulose (R02889, EC 2.4.1.12). Catalysed by cellulose synthase (UDP-forming): bcsA (FAZ97_28665), bcsA (FAZ97_33625).
Cellobiose <=> D-Glucose. Cellobiose + H2O <=> 2 D-Glucose (R00306, EC 3.2.1.21). Catalysed by beta-glucosidase: FAZ97_27690, FAZ97_31055; beta-glucosidase: FAZ97_06845, FAZ97_29090.
Cellodextrin <=> Cellobiose. Cellodextrin + (n-2) H2O <=> (n-2) D-Glucose + Cellobiose (R02887, EC 3.2.1.21). Catalysed by beta-glucosidase: FAZ97_27690, FAZ97_31055; beta-glucosidase: FAZ97_06845, FAZ97_29090.
beta-D-Glucoside <=> D-Glucose. beta-D-Glucoside + H2O <=> D-Glucose + ROH (R03527, EC 3.2.1.21). Catalysed by beta-glucosidase: FAZ97_27690, FAZ97_31055; beta-glucosidase: FAZ97_06845, FAZ97_29090.
D-Glucuronolactone <=> D-Glucarate. D-Glucuronolactone + NAD+ + 2 H2O <=> D-Glucarate + NADH + H+ (R02957, EC 1.2.1.3). Catalysed by aldehyde dehydrogenase (NAD+): FAZ97_03825, FAZ97_06575, FAZ97_09545, FAZ97_24735, FAZ97_24910, FAZ97_25175.
D-Glucarate <=> 5-Dehydro-4-deoxy-D-glucarate. D-Glucarate <=> 5-Dehydro-4-deoxy-D-glucarate + H2O (R02752, EC 4.2.1.40). Catalysed by glucarate dehydratase: gudD (FAZ97_18650).
5-Dehydro-4-deoxy-D-glucarate <=> 2,5-Dioxopentanoate. 5-Dehydro-4-deoxy-D-glucarate <=> 2,5-Dioxopentanoate + H2O + CO2 (R02279, EC 4.2.1.41). Catalysed by 5-dehydro-4-deoxyglucarate dehydratase: kdgD (FAZ97_18655).
2,5-Dioxopentanoate <=> 2-Oxoglutarate. 2,5-Dioxopentanoate + NAD+ + H2O <=> 2-Oxoglutarate + NADH + H+ (R11768, EC 1.2.1.-). Catalysed by alpha-ketoglutaric semialdehyde dehydrogenase: FAZ97_29880.
5-Dehydro-4-deoxy-D-glucarate <=> 2-Hydroxy-3-oxopropanoate. 5-Dehydro-4-deoxy-D-glucarate <=> Pyruvate + 2-Hydroxy-3-oxopropanoate (R02754, EC 4.1.2.20). Catalysed by 2-dehydro-3-deoxyglucarate aldolase: FAZ97_00210.
D-Glucarate <=> 2-Dehydro-3-deoxy-D-glucarate. D-Glucarate <=> 2-Dehydro-3-deoxy-D-glucarate + H2O (R08056, EC 4.2.1.40). Catalysed by glucarate dehydratase: gudD.
2-Dehydro-3-deoxy-L-arabinonate <=> 2,5-Dioxopentanoate. 2-Dehydro-3-deoxy-L-arabinonate <=> 2,5-Dioxopentanoate + H2O (R02278, EC 4.2.1.43). Catalysed by 2-keto-3-deoxy-L-arabinonate dehydratase: FAZ97_24140, FAZ97_34310.
L-Arabinose <=> L-Arabinono-1,4-lactone. L-Arabinose + NAD+ <=> L-Arabinono-1,4-lactone + NADH + H+ (R01757, EC 1.1.1.376). Catalysed by L-arabinose 1-dehydrogenase: FAZ97_34315.
L-Arabinono-1,4-lactone <=> L-Arabinonate. L-Arabinono-1,4-lactone + H2O <=> L-Arabinonate (R02526, EC 3.1.1.15). Catalysed by L-arabinonolactonase: FAZ97_01815.
L-Arabinonate <=> 2-Dehydro-3-deoxy-L-arabinonate. L-Arabinonate <=> 2-Dehydro-3-deoxy-L-arabinonate + H2O (R02522, EC 4.2.1.25). Catalysed by L-arabonate dehydrase: FAZ97_24135, FAZ97_34300, FAZ97_34390.
L-Arabinose <=> L-Arabinono-1,4-lactone. L-Arabinose + NADP+ <=> L-Arabinono-1,4-lactone + NADPH + H+ (R10787, EC 1.1.1.376). Catalysed by L-arabinose 1-dehydrogenase: FAZ97_34315.
O-Succinyl-L-homoserine <=> L-Homocysteine. O-Succinyl-L-homoserine + Hydrogen sulfide <=> L-Homocysteine + Succinate (R01288, EC 2.5.1.-). Catalysed by O-succinylhomoserine sulfhydrylase: FAZ97_22205.
Toluate <=> cis-1,2-Dihydroxy-4-methylcyclohexa-3,5-diene-1-carboxylate. Toluate + Oxygen + NADPH + H+ <=> cis-1,2-Dihydroxy-4-methylcyclohexa-3,5-diene-1-carboxylate + NADP+ (R05291, EC 1.14.12.-). Catalysed by benzoate/toluate 1,2-dioxygenase subunit alpha: FAZ97_31375; benzoate/toluate 1,2-dioxygenase subunit beta: benB; benzoate/toluate 1,2-dioxygenase reductase component: FAZ97_31365.
cis-1,2-Dihydroxy-4-methylcyclohexa-3,5-diene-1-carboxylate <=> 4-Methylcatechol. cis-1,2-Dihydroxy-4-methylcyclohexa-3,5-diene-1-carboxylate + NADP+ <=> 4-Methylcatechol + CO2 + NADPH + H+ (R05293, EC 1.3.1.67). Catalysed by dihydroxycyclohexadiene carboxylate dehydrogenase: FAZ97_31360.
Indole-3-acetaldehyde <=> Indole-3-acetate. Indole-3-acetaldehyde + NAD+ + H2O <=> Indole-3-acetate + NADH + H+ (R02678, EC 1.2.1.3). Catalysed by aldehyde dehydrogenase (NAD+): FAZ97_03825, FAZ97_06575, FAZ97_09545, FAZ97_24735, FAZ97_24910, FAZ97_25175.
(Indol-3-yl)acetamide <=> Indole-3-acetate. (Indol-3-yl)acetamide + H2O <=> Indole-3-acetate + Ammonia (R03096, EC 3.5.1.4, 3.5.1.-). Catalysed by amidase: FAZ97_00550, FAZ97_15385, FAZ97_15460, FAZ97_18240, FAZ97_22430, FAZ97_25995, FAZ97_30035; indoleacetamide hydrolase: iaaH (FAZ97_14805).
3-Indoleacetonitrile <=> Indole-3-acetate. 3-Indoleacetonitrile + 2 H2O <=> Indole-3-acetate + Ammonia (R03093, EC 3.5.5.1). Catalysed by nitrilase: FAZ97_24550.
Benzoyl-CoA <=> Benzoate. ATP + Benzoate + CoA <=> AMP + Diphosphate + Benzoyl-CoA (R01422, EC 6.2.1.25). Catalysed by benzoate-CoA ligase: FAZ97_21035.
4-Hydroxybenzoyl-CoA <=> 4-Hydroxybenzoate. 4-Hydroxybenzoyl-CoA + H2O <=> 4-Hydroxybenzoate + CoA (R01301, EC 3.1.2.23). Catalysed by 4-hydroxybenzoyl-CoA thioesterase: FAZ97_19945.
Phenylacetyl-CoA <=> Phenylacetic acid. Phenylacetyl-CoA + H2O <=> Phenylacetic acid + CoA (R09840, EC 3.1.2.-). Catalysed by acyl-CoA thioesterase: paaI (FAZ97_12490).
3-Oxoadipyl-CoA <=> 3-Oxoadipate. Succinyl-CoA + 3-Oxoadipate <=> Succinate + 3-Oxoadipyl-CoA (R02990, EC 2.8.3.6). Catalysed by 3-oxoadipate CoA-transferase, alpha subunit: FAZ97_17965; 3-oxoadipate CoA-transferase, beta subunit: FAZ97_17970.
3-Oxoadipate <=> 2-Maleylacetate. 3-Oxoadipate + NAD+ <=> 2-Maleylacetate + NADH + H+ (R02988, EC 1.3.1.32). Catalysed by maleylacetate reductase: FAZ97_24905.
3-Oxoadipate <=> 2-Maleylacetate. 3-Oxoadipate + NADP+ <=> 2-Maleylacetate + NADPH + H+ (R02989, EC 1.3.1.32). Catalysed by maleylacetate reductase: FAZ97_24905.
3,4-Dihydroxyphenylacetaldehyde <=> 3,4-Dihydroxyphenylacetate. 3,4-Dihydroxyphenylacetaldehyde + NAD+ + H2O <=> 3,4-Dihydroxyphenylacetate + NADH + H+ (R03300, EC 1.2.1.39). Catalysed by phenylacetaldehyde dehydrogenase: FAZ97_08950, FAZ97_18190.
L-Formylkynurenine <=> Formylanthranilate. L-Formylkynurenine + H2O <=> Formylanthranilate + L-Alanine (R03936, EC 3.7.1.3). Catalysed by kynureninase: kynU.
Formylanthranilate <=> Anthranilate. Formylanthranilate + H2O <=> Formate + Anthranilate (R00988, EC 3.5.1.9). Catalysed by arylformamidase: kynB.
Anthranilate <=> L-Kynurenine. L-Kynurenine + H2O <=> Anthranilate + L-Alanine (R00987, EC 3.7.1.3). Catalysed by kynureninase: kynU.
3-Hydroxyanthranilate <=> Cinnavalininate. 2 3-Hydroxyanthranilate + 4 Oxygen <=> Cinnavalininate + 2 Superoxide + 2 Hydrogen peroxide + 2 H+ (R02670, EC 1.11.1.21, 1.11.1.6). Catalysed by catalase: FAZ97_02295, FAZ97_20595; catalase-peroxidase: katG.
Nicotinate D-ribonucleotide <=> Nicotinate. Nicotinate D-ribonucleotide + Diphosphate + ADP + Orthophosphate <=> Nicotinate + 5-Phospho-alpha-D-ribose 1-diphosphate + ATP + H2O + H+ (R01724, EC 6.3.4.21). Catalysed by nicotinate phosphoribosyltransferase: pncB (FAZ97_09890).
Nicotinate <=> Nicotinamide. Nicotinamide + H2O <=> Nicotinate + Ammonia (R01268, EC 3.5.1.19). Catalysed by nicotinamidase/pyrazinamidase: pncA (FAZ97_07140).
Nicotinate D-ribonucleotide <=> Nicotinate D-ribonucleoside. Nicotinate D-ribonucleotide + H2O <=> Nicotinate D-ribonucleoside + Orthophosphate (R03346, EC 3.1.3.5). Catalysed by 5'-nucleotidase: FAZ97_12095; 5'/3'-nucleotidase: surE.
NAD+ <=> NADP+. ATP + NAD+ <=> ADP + NADP+ (R00104, EC 2.7.1.23). Catalysed by NAD+ kinase: FAZ97_02490.
NAD+ <=> Nicotinamide. NAD+ + Histone N6-acetyl-L-lysine + H2O <=> Nicotinamide + Histone-L-lysine + O-Acetyl-ADP-ribose + H+ (R10633, EC 2.3.1.286). Catalysed by NAD-dependent protein deacetylase/lipoamidase: FAZ97_13430.
NAD+ <=> Nicotinamide. NAD+ + Protein N6-acetyl-L-lysine + H2O <=> Nicotinamide + Protein lysine + O-Acetyl-ADP-ribose + H+ (R10634, EC 2.3.1.286). Catalysed by NAD-dependent protein deacetylase/lipoamidase: FAZ97_13430.
NAD+ <=> NADP+. NADPH + NAD+ + H+ <=> NADP+ + NADH + H+ (R13176, EC 7.1.1.1). Catalysed by proton-translocating NAD(P)+ transhydrogenase subunit alpha: FAZ97_02195, FAZ97_02200, FAZ97_08080; proton-translocating NAD(P)+ transhydrogenase subunit beta: FAZ97_02205, pntB (FAZ97_08075).
dGDP <=> dGTP. dGTP + Pyruvate <=> dGDP + Phosphoenolpyruvate (R01858, EC 2.7.1.40). Catalysed by pyruvate kinase: pyk.
dGDP <=> dGMP. ATP + dGMP <=> ADP + dGDP (R02090, EC 2.7.4.8). Catalysed by guanylate kinase: FAZ97_10515.
dCDP <=> dCMP. ATP + dCMP <=> ADP + dCDP (R01665, EC 2.7.4.25). Catalysed by CMP/dCMP kinase: FAZ97_10245.
L-Alanine <=> L-Aspartate. L-Aspartate <=> L-Alanine + CO2 (R00397, EC 4.1.1.12). Catalysed by aspartate 4-decarboxylase: FAZ97_02760.
L-Alanine <=> D-Alanine (R00401, EC 5.1.1.1). Catalysed by alanine racemase: alr (FAZ97_06200), alr (FAZ97_30480).
(1R,6S)-1,6-Dihydroxycyclohexa-2,4-diene-1-carboxylate <=> Benzoate. Benzoate + NADPH + H+ + Oxygen <=> (1R,6S)-1,6-Dihydroxycyclohexa-2,4-diene-1-carboxylate + NADP+ (R05622, EC 1.14.12.10). Catalysed by benzoate/toluate 1,2-dioxygenase subunit alpha: FAZ97_31375; benzoate/toluate 1,2-dioxygenase subunit beta: benB; benzoate/toluate 1,2-dioxygenase reductase component: FAZ97_31365.
Formate <=> CO2. Formate + NAD+ <=> H+ + CO2 + NADH (R00519, EC 1.17.1.9). Catalysed by formate dehydrogenase major subunit: FAZ97_10325, fdnG (FAZ97_16595); formate dehydrogenase iron-sulfur subunit: FAZ97_10320, fdxH (FAZ97_16600); formate dehydrogenase subunit delta: FAZ97_10330; formate dehydrogenase subunit gamma: FAZ97_10315, FAZ97_16605.
Formyl-CoA <=> Oxalyl-CoA. Oxalyl-CoA <=> Formyl-CoA + CO2 (R01908, EC 4.1.1.8). Catalysed by oxalyl-CoA decarboxylase: FAZ97_08100.
Formyl-CoA + Oxalate <=> Oxalyl-CoA + Formate. Formyl-CoA + Oxalate <=> Formate + Oxalyl-CoA (R07290, EC 2.8.3.16). Catalysed by formyl-CoA transferase: frc (FAZ97_08095), frc (FAZ97_24040).
L-Citrulline <=> L-Arginine. L-Arginine + H2O <=> L-Citrulline + Ammonia (R00552, EC 3.5.3.6). Catalysed by arginine deiminase: arcA (FAZ97_18480).
4-Guanidinobutanamide <=> 4-Guanidinobutanoate. 4-Guanidinobutanamide + H2O <=> 4-Guanidinobutanoate + Ammonia (R03180, EC 3.5.1.4). Catalysed by amidase: FAZ97_00550, FAZ97_15385, FAZ97_15460, FAZ97_18240, FAZ97_22430, FAZ97_25995, FAZ97_30035.
4-Guanidinobutanoate <=> 4-Aminobutanoate. 4-Guanidinobutanoate + H2O <=> 4-Aminobutanoate + Urea (R01990, EC 3.5.3.7). Catalysed by guanidinobutyrase: speB (FAZ97_21420), speB (FAZ97_23625).
L-Arginine <=> D-Arginine (R00567, EC 5.1.1.10). Catalysed by amino-acid racemase: FAZ97_05565.
D-Arginine <=> 5-Guanidino-2-oxopentanoate. D-Arginine + 2-Oxo acid <=> 5-Guanidino-2-oxopentanoate + D-Amino acid (R02924, EC 2.6.1.21). Catalysed by D-alanine transaminase: FAZ97_01125.
L-Arginine <=> 5-Guanidino-2-oxopentanoate. L-Arginine + Pyruvate <=> 5-Guanidino-2-oxopentanoate + L-Alanine (R08197, EC 2.6.1.84). Catalysed by arginine:pyruvate transaminase: FAZ97_15790.
Indole <=> L-Tryptophan. L-Serine + Indole <=> L-Tryptophan + H2O (R00674, EC 4.2.1.20). Catalysed by tryptophan synthase alpha chain: FAZ97_22235; tryptophan synthase beta chain: trpB.
3-Dehydroshikimate <=> Shikimate. Shikimate + NAD+ <=> 3-Dehydroshikimate + NADH + H+ (R06847, EC 1.1.1.24). Catalysed by quinate/shikimate dehydrogenase (NAD+): FAZ97_31925.
Pyridoxal phosphate <=> Pyridoxamine phosphate. Pyridoxamine phosphate + H2O + Oxygen <=> Pyridoxal phosphate + Ammonia + Hydrogen peroxide (R00277, EC 1.4.3.5). Catalysed by pyridoxamine 5'-phosphate oxidase: pdxH, FAZ97_27785.
Pyridoxamine phosphate <=> Pyridoxamine. ATP + Pyridoxamine <=> ADP + Pyridoxamine phosphate (R02493, EC 2.7.1.35). Catalysed by pyridoxine kinase: pdxY.
D-Gluconic acid <=> D-Glucono-1,5-lactone. D-Glucono-1,5-lactone + H2O <=> D-Gluconic acid (R01519, EC 3.1.1.17). Catalysed by gluconolactonase: FAZ97_24475.
D-Glucono-1,5-lactone <=> D-Glucose. D-Glucose + Quinone <=> D-Glucono-1,5-lactone + Hydroquinone (R00305, EC 1.1.5.9). Catalysed by glucose dehydrogenase: FAZ97_22130.
D-Glucono-1,5-lactone <=> D-Glucose. D-Glucose + Ubiquinone <=> D-Glucono-1,5-lactone + Ubiquinol (R06620, EC 1.1.5.2). Catalysed by quinoprotein glucose dehydrogenase: FAZ97_31315.
D-Gluconic acid <=> 6-Phospho-D-gluconate. ATP + D-Gluconic acid <=> ADP + 6-Phospho-D-gluconate (R01737, EC 2.7.1.12). Catalysed by gluconokinase: FAZ97_02010.
2-Dehydro-3-deoxy-D-gluconate <=> (4S)-4,6-Dihydroxy-2,5-dioxohexanoate. 2-Dehydro-3-deoxy-D-gluconate + NAD+ <=> (4S)-4,6-Dihydroxy-2,5-dioxohexanoate + NADH + H+ (R01542, EC 1.1.1.127). Catalysed by 2-dehydro-3-deoxy-D-gluconate 5-dehydrogenase: kduD (FAZ97_20615), FAZ97_29975.
3-Hydroxy-9,10-secoandrosta-1,3,5(10)-triene-9,17-dione <=> 3,4-Dihydroxy-9,10-secoandrosta-1,3,5(10)-triene-9,17-dione. 3-Hydroxy-9,10-secoandrosta-1,3,5(10)-triene-9,17-dione + Reduced FMN + Oxygen <=> 3,4-Dihydroxy-9,10-secoandrosta-1,3,5(10)-triene-9,17-dione + FMN + H2O (R09819, EC 1.14.14.12). Catalysed by 3-hydroxy-9,10-secoandrosta-1,3,5(10)-triene-9,17-dione monooxygenase reductase component: FAZ97_29130.
Thymine <=> Thymidine. Thymidine + Orthophosphate <=> Thymine + 2-Deoxy-D-ribose 1-phosphate (R01570, EC 2.4.2.2). Catalysed by purine/pyrimidine-nucleoside phosphorylase: FAZ97_14950.
dTTP <=> dTMP. dTTP + H2O <=> dTMP + Diphosphate (R11323, EC 3.6.1.-). Catalysed by nucleoside triphosphate pyrophosphatase: FAZ97_04325.
Thymidine <=> dTMP. dTMP + H2O <=> Thymidine + Orthophosphate (R01569, EC 3.1.3.5). Catalysed by 5'-nucleotidase: FAZ97_12095; 5'/3'-nucleotidase: surE.
7,8-Diaminononanoate <=> 8-Amino-7-(carboxyamino)nonanoate. 7,8-Diaminononanoate + CO2 <=> 8-Amino-7-(carboxyamino)nonanoate (R12933, EC 6.3.3.3). Catalysed by dethiobiotin synthetase: bioD.
3-Hydroxypimeloyl-CoA <=> 3-Oxopimeloyl-CoA. 3-Hydroxypimeloyl-CoA + NAD+ <=> 3-Oxopimeloyl-CoA + NADH + H+ (R05305, EC 1.1.1.35). Catalysed by 3-hydroxyacyl-CoA dehydrogenase: FAZ97_07145, FAZ97_12010, FAZ97_15015, FAZ97_15640, FAZ97_26635.
3-Oxopimeloyl-CoA <=> Glutaryl-CoA. 3-Oxopimeloyl-CoA + CoA <=> Glutaryl-CoA + Acetyl-CoA (R05586, EC 2.3.1.16). Catalysed by acetyl-CoA acyltransferase: FAZ97_07135, FAZ97_12005, FAZ97_15645, FAZ97_33285.
Biotin <=> Biotinyl-5'-AMP. ATP + Biotin <=> Diphosphate + Biotinyl-5'-AMP (R01074, EC 6.3.4.15). Catalysed by BirA family transcriptional regulator, biotin operon repressor / biotin---[acetyl-CoA-carboxylase] ligase: FAZ97_01080.
Biotinyl-5'-AMP <=> Holo-[carboxylase]. Biotinyl-5'-AMP + Apo-[carboxylase] <=> AMP + Holo-[carboxylase] (R05145, EC 6.3.4.15). Catalysed by BirA family transcriptional regulator, biotin operon repressor / biotin---[acetyl-CoA-carboxylase] ligase: FAZ97_01080.
(S)-Allantoin <=> (R)(-)-Allantoin (R03925, EC 5.1.99.3). Catalysed by allantoin racemase: FAZ97_06490.
(S)-Ureidoglycolate <=> Urea. (S)-Ureidoglycolate <=> Glyoxylate + Urea (R00776, EC 4.3.2.3). Catalysed by ureidoglycolate lyase: FAZ97_01915, FAZ97_06510.
Urea-1-carboxylate <=> CO2. Urea-1-carboxylate + H2O <=> 2 CO2 + 2 Ammonia (R00005, EC 3.5.1.54). Catalysed by allophanate hydrolase: atzF (FAZ97_26985).
Urea <=> HCO3-. Urea + 2 H2O <=> HCO3- + 2 Ammonia (R13420, EC 3.5.1.5). Catalysed by urease subunit alpha: ureC (FAZ97_03435); urease subunit beta: FAZ97_03440; urease subunit gamma: ureA (FAZ97_03445).
HCO3- <=> CO2. HCO3- + H+ <=> CO2 + H2O (R10092, EC 4.2.1.1). Catalysed by carbonic anhydrase: FAZ97_17655, FAZ97_19645.
alpha-Maltose 1-phosphate <=> Amylose. alpha-Maltose 1-phosphate + Amylose(n) <=> Orthophosphate + Amylose(n+2) (R09994, EC 2.4.99.16). Catalysed by starch synthase (maltosyl-transferring): FAZ97_22145.
Starch <=> Dextrin. Starch <=> Dextrin + Maltose (R02112, EC 3.2.1.1). Catalysed by maltose alpha-D-glucosyltransferase / alpha-amylase: treS (FAZ97_22150).
Maltodextrin <=> Maltose. Maltodextrin + H2O <=> Maltose (R11262, EC 3.2.1.1). Catalysed by maltose alpha-D-glucosyltransferase / alpha-amylase: treS.
Maltose <=> D-Glucose. Maltose + H2O <=> 2 D-Glucose (R00028, EC 3.2.1.20). Catalysed by alpha-glucosidase: FAZ97_20910.
Maltose <=> alpha,alpha-Trehalose (R01557, EC 5.4.99.16). Catalysed by maltose alpha-D-glucosyltransferase / alpha-amylase: treS.
Maltose <=> D-Glucose. Amylose + n D-Glucose <=> n Maltose (R05196, EC 2.4.1.25). Catalysed by 4-alpha-glucanotransferase: malQ.
Tetrahydrobiopterin <=> 4a-Hydroxytetrahydrobiopterin. L-Phenylalanine + Tetrahydrobiopterin + Oxygen <=> L-Tyrosine + 4a-Hydroxytetrahydrobiopterin (R07211, EC 1.14.16.1). Catalysed by phenylalanine-4-hydroxylase: FAZ97_14220.
4a-Hydroxytetrahydrobiopterin <=> Dihydrobiopterin. 4a-Hydroxytetrahydrobiopterin <=> Dihydrobiopterin + H2O (R04734, EC 4.2.1.96). Catalysed by 4a-hydroxytetrahydrobiopterin dehydratase: FAZ97_14225.
Tetrahydrobiopterin <=> 7,8-Dihydrobiopterin. Tetrahydrobiopterin + NADP+ <=> 7,8-Dihydrobiopterin + NADPH + H+ (R11765, EC 1.5.1.3). Catalysed by dihydrofolate reductase: FAZ97_10055.
O-Acetyl-L-serine <=> S-Sulfo-L-cysteine. O-Acetyl-L-serine + Thiosulfate <=> S-Sulfo-L-cysteine + Acetate (R03132, EC 2.5.1.144). Catalysed by S-sulfo-L-cysteine synthase (O-acetyl-L-serine-dependent): cysM (FAZ97_10200).
Naringenin <=> Naringenin 7-O-beta-D-glucoside. Naringenin 7-O-beta-D-glucoside + H2O <=> Naringenin + beta-D-Glucose (R13081, EC 3.2.1.21). Catalysed by beta-glucosidase: FAZ97_27690, FAZ97_31055; beta-glucosidase: FAZ97_06845, FAZ97_29090.
Tyramine <=> 4-Hydroxyphenylacetaldehyde. Tyramine + H2O + Oxygen <=> 4-Hydroxyphenylacetaldehyde + Ammonia + Hydrogen peroxide (R02382, EC 1.4.3.21). Catalysed by primary-amine oxidase: FAZ97_08940.
1,3-Diaminopropane <=> 3-Aminopropanal. 1,3-Diaminopropane + Oxygen + H2O <=> 3-Aminopropanal + Ammonia + Hydrogen peroxide (R03139, EC 1.4.3.21). Catalysed by primary-amine oxidase: FAZ97_08940.
